Thiamine metabolism in Enterococcus faecalis B1441
Subsystem of AGORA2 Enterococcus faecalis B1441, a genome-scale metabolic model of Enterococcus faecalis B1441, version 2.01. It holds 9 reactions and 10 genes.

1. tRNA uracil 4-sulfurtransferase
   Adenylyl-[ThiS protein] + S-sulfanylcysteine-[IscS protein] + NADPH <=> AMP + HS-[IscS protein] + NADP+ + Thiocarboxy-[ThiS protein]  (cytosol)
   Genes: 1157342.3.2711_15.peg

2. thiazole phosphate synthesis
   ATP + L-cysteine + 1-deoxy-D-xylulose 5-phosphate + L-tyrosine => 4-Hydroxy-benzyl alcohol + 4-Methyl-5-(2-phosphoethyl)-thiazole + L-alanine + AMP + CO2 + H2O + H+ + Diphosphate  (cytosol)
   Genes: unknown genes and (S93_RS16155 or S93_RS14180) and unknown genes
   MetaNetX MNXR69971

3. thiamine-phosphate diphosphorylase, EC 2.5.1.3
   2-Methyl-4-amino-5-hydroxymethylpyrimidine diphosphate + 4-Methyl-5-(2-phosphoethyl)-thiazole + H+ => Diphosphate + Thiamin monophosphate  (cytosol)
   Genes: S93_RS17110
   MetaNetX MNXR55960

4. Thiamine-phosphate diphosphorylase
   2-Methyl-4-amino-5-hydroxymethylpyrimidine diphosphate + 4-Methyl-5-[2-(phosphonooxy)ethyl]-1,3-thiazole-2-carboxylate + 2 H+ <=> CO2 + Diphosphate + Thiamin monophosphate  (cytosol)
   Genes: 1157342.3.2561_5.peg

5. Thiamin Pyrophosphokinase (Ec 2.7.6.2)
   ATP + Thiamin => AMP + H+ + Thiamine diphosphate  (cytosol)
   Genes: S93_RS19080
   KEGG R00619; MetaNetX MNXR104886

6. thiaminase, EC 3.5.99.2
   H2O + Thiamin => 4-Amino-5-hydroxymethyl-2-methylpyrimidine + 4-Methyl-5-(2-hydroxyethyl)-thiazole + H+  (cytosol)
   Genes: S93_RS17065
   MetaNetX MNXR5106

7. hydroxymethylpyrimidine kinase (ATP), EC 2.7.1.49
   4-Amino-5-hydroxymethyl-2-methylpyrimidine + ATP => 4-Amino-2-methyl-5-phosphomethylpyrimidine + ADP + H+  (cytosol)
   Genes: S93_RS17105
   MetaNetX MNXR2985

8. phosphomethylpyrimidine kinase, EC 2.7.4.7
   4-Amino-2-methyl-5-phosphomethylpyrimidine + ATP => 2-Methyl-4-amino-5-hydroxymethylpyrimidine diphosphate + ADP  (cytosol)
   Genes: 1157342.3.2560_18.peg
   MetaNetX MNXR69768

9. hydroxyethylthiazole kinase, EC 2.7.1.50
   4-Methyl-5-(2-hydroxyethyl)-thiazole + ATP => 4-Methyl-5-(2-phosphoethyl)-thiazole + ADP + H+  (cytosol)
   Genes: S93_RS17115
   MetaNetX MNXR2946

Genes: S93_RS17115, S93_RS17105, 1157342.3.2560_18.peg, 1157342.3.2711_15.peg, S93_RS16155, S93_RS14180, S93_RS19080, S93_RS17065, S93_RS17110, 1157342.3.2561_5.peg